Path2Models BMID000000140956: Ubiquinone and other terpenoid-quinone biosynthesis
Organism: Pseudomonas mendocina (strain NK-01)
22 reactions and 25 genes.
The model assigns no subsystems; reactions are grouped by the KEGG pathway of their KEGG reaction, so a group may be only a fragment of its pathway. Arrows are two-way because the pipeline did not curate directions.

- H(+) + 2-methoxy-6-(all-trans-octaprenyl)phenol + S-adenosyl-L-homocysteine ⇌ S-adenosyl-L-methionine + 3-(all-trans-octaprenyl)benzene-1,2-diol in the intracellular. S-adenosyl-L-methionine:3-(all-trans-octaprenyl)benzene-1,2-diol 2-O-methyltransferase (EC 2.1.1.222, 2.1.1.64), encoded by MDS_1951 or MetaCyc_GIWS_1969_MONOMER or MetaCyc_GIWS_3552_MONOMER.
- 3-(all-trans-octaprenyl)benzene-1,2-diol + H2O + NADP(+) ⇌ H(+) + 2-octaprenylphenol + dioxygen + NADPH in the intracellular. R04987 (EC 1.14.13.-), encoded by MDS_0559 or MetaCyc_GIWS_560_MONOMER.
- H(+) + 4-hydroxy-3-octaprenylbenzoate ⇌ CO(2) + 2-octaprenylphenol in the intracellular. 3-octaprenyl-4-hydroxybenzoate carboxy-lyase (EC 4.1.1.-), encoded by MDS_0370 or MDS_4129 or MetaCyc_GIWS_371_MONOMER.
- H(+) + 4-Hydroxy-3-polyprenylbenzoate ⇌ CO(2) + 2-Polyprenylphenol in the intracellular. 4-hydroxy-3-polyprenylbenzoate carboxy-lyase (EC 4.1.1.-), encoded by MDS_0370 or MDS_4129.
- H2O + NADP(+) + 2-Polyprenyl-6-hydroxyphenol ⇌ H(+) + dioxygen + 2-Polyprenylphenol + NADPH in the intracellular. 2-polyprenylphenol,NADPH:oxygen oxidoreductase (6-hydroxylating), encoded by MDS_0559.
- CO(2) + homogentisate ⇌ 3-(4-hydroxyphenyl)pyruvate + dioxygen in the intracellular. 4-Hydroxyphenylpyruvate:oxygen oxidoreductase (hydroxylating,decarboxylating) (EC 1.13.11.27), encoded by MDS_3147 or MDS_4145 or MetaCyc_GIWS_3194_MONOMER or MetaCyc_GIWS_4205_MONOMER.
- 2-oxoglutarate + L-tyrosine zwitterion ⇌ 3-(4-hydroxyphenyl)pyruvate + L-glutamate in the intracellular. L-tyrosine:2-oxoglutarate aminotransferase (EC 2.6.1.1, 2.6.1.5, 2.6.1.57, 2.6.1.9), encoded by MDS_0974 or MDS_1957 or MDS_1980 or MDS_3413.
- H2O + NADP(+) + 2-Polyprenyl-3-methyl-5-hydroxy-6-methoxy-1,4-benzoquinone ⇌ H(+) + dioxygen + NADPH + 2-Polyprenyl-3-methyl-6-methoxy-1,4-benzoquinone in the intracellular. R08775 (EC 1.14.13.-), encoded by MDS_4325.
- S-adenosyl-L-homocysteine + 2-Polyprenyl-3-methyl-6-methoxy-1,4-benzoquinone ⇌ S-adenosyl-L-methionine + 2-Polyprenyl-6-methoxy-1,4-benzoquinone in the intracellular. R08774 (EC 2.1.1.201), encoded by MDS_0561.
- H2O + 2-Polyprenyl-6-methoxy-1,4-benzoquinone ⇌ dioxygen + 2-Polyprenyl-6-methoxyphenol in the intracellular. R08773 (EC 1.14.13.-), encoded by MDS_0385.
- H(+) + S-adenosyl-L-homocysteine + 2-Polyprenyl-6-methoxyphenol ⇌ S-adenosyl-L-methionine + 2-Polyprenyl-6-hydroxyphenol in the intracellular. S-adenosyl-L-methionine:3-polyprenylcatechol 1-O-methyltransferase (EC 2.1.1.222), encoded by MDS_1951.
- S-adenosyl-L-homocysteine + Ubiquinone ⇌ S-adenosyl-L-methionine + 2-Polyprenyl-3-methyl-5-hydroxy-6-methoxy-1,4-benzoquinone in the intracellular. R08781 (EC 2.1.1.114, 2.1.1.64), encoded by MDS_1951.
- H(+) + S-adenosyl-L-homocysteine + Ubiquinone-8 ⇌ S-adenosyl-L-methionine + 5-hydroxy-6-methoxy-3-methyl-2-octaprenyl-1,4-benzoquinone in the intracellular. R05614 (EC 2.1.1.64), encoded by MDS_1951.
- H(+) + Phylloquinone + S-adenosyl-L-homocysteine ⇌ S-adenosyl-L-methionine + demethylphylloquinone in the intracellular. R06859 (EC 2.1.1.163), encoded by MDS_0561.
- H(+) + S-adenosyl-L-homocysteine + Menaquinone ⇌ S-adenosyl-L-methionine + 2-Demethylmenaquinone in the intracellular. S-adenosyl-L-methione:demethylmenaquinone methyltransferase (EC 2.1.1.163), encoded by MDS_0561.
- H(+) + S-adenosyl-L-homocysteine + 2-Octaprenyl-3-methyl-6-methoxy-1,4-benzoquinone ⇌ S-adenosyl-L-methionine + 6-methoxy-2-octaprenyl-1,4-benzoquinone in the intracellular. methyltransferase (EC 2.1.1.163, 2.1.1.201), encoded by MDS_0561.
- 2-methoxy-6-(all-trans-octaprenyl)phenol + dioxygen + NADPH ⇌ 6-methoxy-2-octaprenyl-1,4-benzoquinone + H2O + NADP(+) in the intracellular. R04989 (EC 1.14.13.-), encoded by MDS_0385.
- H(+) + H2O + NADP(+) + 2-Hexaprenyl-3-methyl-5-hydroxy-6-methoxy-1,4-benzoquinone ⇌ H(+) + dioxygen + NADPH + 2-Hexaprenyl-3-methyl-6-methoxy-1,4-benzoquinone in the intracellular. R04984 (EC 1.14.13.-), encoded by MDS_4325.
- H2O + 4-hydroxybenzoyl-CoA(4-) ⇌ H(+) + CoA + 4-hydroxybenzoate in the intracellular. 4-Hydroxybenzoyl-CoA hydrolase (EC 3.1.2.23), encoded by MDS_1307 or MetaCyc_GIWS_1316_MONOMER.
- 4-hydroxybenzoate + pyruvate ⇌ chorismate(2-) in the intracellular. chorismate pyruvate-lyase (4-hydroxybenzoate-forming) (EC 4.1.3.40), encoded by MDS_4740 or MetaCyc_GIWS_4812_MONOMER.
- H(+) + diphosphate(3-) + 4-Hydroxy-3-polyprenylbenzoate ⇌ 4-hydroxybenzoate + all-trans-Polyprenyl diphosphate in the intracellular. Polyisopentenylpyrolinate:4-hydroxybenzoate nonaprenyltransferase (EC 2.5.1.-, 2.5.1.39), encoded by MDS_4739.
- 4-hydroxybenzoate + all-trans-Octaprenyl diphosphate ⇌ diphosphate(3-) + 4-hydroxy-3-octaprenylbenzoate in the intracellular. all-trans-octaprenyl-diphosphate:4-hydroxybenzoate 3-octaprenyltransferase (EC 2.5.1.-, 2.5.1.39), encoded by MDS_4739 or MetaCyc_GIWS_4811_MONOMER.

Genes: MDS_1951, MetaCyc_GIWS_1969_MONOMER, MetaCyc_GIWS_3552_MONOMER, MDS_0559, MetaCyc_GIWS_560_MONOMER, MDS_0370, MDS_4129, MetaCyc_GIWS_371_MONOMER, MDS_4740, MetaCyc_GIWS_4812_MONOMER, MDS_1307, MetaCyc_GIWS_1316_MONOMER, MDS_3147, MDS_4145, MetaCyc_GIWS_3194_MONOMER, MetaCyc_GIWS_4205_MONOMER, MDS_4739, MetaCyc_GIWS_4811_MONOMER, MDS_0561, MDS_4325, MDS_0385, MDS_0974, MDS_1957, MDS_1980, MDS_3413